One subsystem of iJL197 (jclachance/iJL208), a genome-scale metabolic model of an organism or community that the file does not name: 3 reactions and 3 genes.

reaction | equation | compartment | EC | gene rule | PMID
acetate kinase | Acetate + ATP <=> Acetyl phosphate + ADP | cytosol | 2.7.2.1, 2.7.2.15 | ackA [Mfl044] | -
phosphotransacetylase | Acetyl-CoA + Phosphate <=> Acetyl phosphate + Coenzyme A | cytosol | 2.3.1.8 | Mfl043 | -
L-lactate dehydrogenase | L-Lactate + Nicotinamide adenine dinucleotide <=> H+ + Nicotinamide adenine dinucleotide - reduced + Pyruvate | cytosol | 1.1.1.27 | ldh [Mfl596] | -

Genes: ackA, ldh, Mfl043

Subsystem: Pyruvate Metabolism